Pathway: Biosynthesis of nucleotide sugars - Nocardia gipuzkoensis
KEGG pathway ngp01250
Organism: Nocardia gipuzkoensis (Prokaryotes > Bacteria > Actinomycetota > Nocardia)
The steps and any description are KEGG's general ones. This genome's genes are matched to them by orthology.
Only part of this genome's gene assignments is listed here.
Class: Pathway map

## UDP-MurNAc biosynthesis, Fru-6P => UDP-MurNAc (module M00995, complete in this genome)
1. D-Fructose 6-phosphate => D-Glucosamine 6-phosphate. L-Glutamine + D-Fructose 6-phosphate <=> L-Glutamate + D-Glucosamine 6-phosphate (R00768, EC 2.6.1.16). Catalysed by glutamine---fructose-6-phosphate transaminase (isomerizing): glmS (LTT66_07170).
2. D-Glucosamine 6-phosphate => alpha-D-Glucosamine 1-phosphate. alpha-D-Glucosamine 1-phosphate <=> D-Glucosamine 6-phosphate (R02060, EC 5.4.2.10). Catalysed by phosphoglucosamine mutase: glmM (LTT66_07210).
3. alpha-D-Glucosamine 1-phosphate => N-Acetyl-alpha-D-glucosamine 1-phosphate. Acetyl-CoA + alpha-D-Glucosamine 1-phosphate <=> CoA + N-Acetyl-alpha-D-glucosamine 1-phosphate (R05332, EC 2.3.1.157). Catalysed by bifunctional UDP-N-acetylglucosamine pyrophosphorylase / glucosamine-1-phosphate N-acetyltransferase: glmU (LTT66_17735).
4. N-Acetyl-alpha-D-glucosamine 1-phosphate => UDP-N-acetyl-alpha-D-glucosamine. UTP + N-Acetyl-alpha-D-glucosamine 1-phosphate <=> Diphosphate + UDP-N-acetyl-alpha-D-glucosamine (R00416, EC 2.7.7.23). Catalysed by bifunctional UDP-N-acetylglucosamine pyrophosphorylase / glucosamine-1-phosphate N-acetyltransferase: glmU.
5. UDP-N-acetyl-alpha-D-glucosamine => UDP-N-acetyl-3-(1-carboxyvinyl)-D-glucosamine. Phosphoenolpyruvate + UDP-N-acetyl-alpha-D-glucosamine <=> UDP-N-acetyl-3-(1-carboxyvinyl)-D-glucosamine + Orthophosphate (R00660, EC 2.5.1.7). Catalysed by UDP-N-acetylglucosamine 1-carboxyvinyltransferase: murA (LTT66_06035).
6. UDP-N-acetyl-3-(1-carboxyvinyl)-D-glucosamine => UDP-N-acetylmuramate. UDP-N-acetylmuramate + NAD+ <=> UDP-N-acetyl-3-(1-carboxyvinyl)-D-glucosamine + NADH + H+ (R03191, EC 1.3.1.98). Catalysed by UDP-N-acetylmuramate dehydrogenase: LTT66_08940. Alternatively: UDP-N-acetylmuramate + NADP+ <=> UDP-N-acetyl-3-(1-carboxyvinyl)-D-glucosamine + NADPH + H+ (R03192, EC 1.3.1.98). Catalysed by UDP-N-acetylmuramate dehydrogenase: LTT66_08940.

## UDP-Glc biosynthesis, Glc => UDP-Glc (module M00549, complete in this genome)
1. alpha-D-Glucose => alpha-D-Glucose 6-phosphate. ATP + alpha-D-Glucose <=> ADP + alpha-D-Glucose 6-phosphate (R01786, EC 2.7.1.2). Catalysed by glucokinase: LTT66_02670, LTT66_04880, LTT66_08905, LTT66_09280. Alternatively: Polyphosphate + alpha-D-Glucose <=> Polyphosphate + alpha-D-Glucose 6-phosphate (R02189, EC 2.7.1.63). Catalysed by polyphosphate glucokinase: LTT66_24720.
2. alpha-D-Glucose 6-phosphate => D-Glucose 1-phosphate. D-Glucose 1-phosphate <=> alpha-D-Glucose 6-phosphate (R00959, EC 5.4.2.2). Catalysed by phosphoglucomutase: pgm (LTT66_21055).
3. D-Glucose 1-phosphate => UDP-glucose. UTP + D-Glucose 1-phosphate <=> Diphosphate + UDP-glucose (R00289, EC 2.7.7.9). Catalysed by UTP--glucose-1-phosphate uridylyltransferase: LTT66_02345, LTT66_17440.

## dTDP-L-Rha biosynthesis, Glc-1P => dTDP-L-Rha (module M00793, complete in this genome)
1. D-Glucose 1-phosphate => dTDP-glucose. dTTP + D-Glucose 1-phosphate <=> Diphosphate + dTDP-glucose (R02328, EC 2.7.7.24). Catalysed by glucose-1-phosphate thymidylyltransferase: rfbA (LTT66_13725).
2. dTDP-glucose => dTDP-4-oxo-6-deoxy-D-glucose. dTDP-glucose <=> dTDP-4-oxo-6-deoxy-D-glucose + H2O (R06513, EC 4.2.1.46). Catalysed by dTDP-glucose 4,6-dehydratase: rfbB (LTT66_13740).
3. dTDP-4-oxo-6-deoxy-D-glucose <=> dTDP-4-dehydro-beta-L-rhamnose (R06514, EC 5.1.3.13). Catalysed by dTDP-4-dehydrorhamnose 3,5-epimerase: LTT66_13720.
4. dTDP-4-dehydro-beta-L-rhamnose => dTDP-L-rhamnose. dTDP-L-rhamnose + NADP+ <=> dTDP-4-dehydro-beta-L-rhamnose + NADPH + H+ (R02777, EC 1.1.1.133). Catalysed by dTDP-4-dehydrorhamnose reductase: rfbD (LTT66_19685).

## GDP-Man biosynthesis, Fru-6P => GDP-Man (module M01000, complete in this genome)
1. D-Fructose 6-phosphate <=> D-Mannose 6-phosphate. D-Mannose 6-phosphate <=> D-Fructose 6-phosphate (R00772, EC 5.3.1.8). Catalysed by mannose-6-phosphate isomerase: manA (LTT66_19740).
2. D-Mannose 6-phosphate <=> D-Mannose 1-phosphate (R01818, EC 5.4.2.8). Catalysed by phosphomannomutase: LTT66_06675, LTT66_19750.
3. D-Mannose 1-phosphate => GDP-mannose. GTP + D-Mannose 1-phosphate <=> Diphosphate + GDP-mannose (R00885, EC 2.7.7.13). Catalysed by mannose-1-phosphate guanylyltransferase: LTT66_19675.

## UDP-Galf biosynthesis, UDP-Glc => UDP-Galf (module M01004, complete in this genome)
1. UDP-glucose <=> UDP-alpha-D-galactose (R00291, EC 5.1.3.2). Catalysed by UDP-glucose 4-epimerase: LTT66_07890, LTT66_08815, galE (LTT66_24575), galE (LTT66_33090), galE (LTT66_33165).
2. UDP-alpha-D-galactose <=> UDP-alpha-D-galactofuranose (R00505, EC 5.4.99.9). Catalysed by UDP-galactopyranose mutase: glf (LTT66_13510).

## ADP-LDmanHep biosynthesis, sedoheptulose-7P => ADP-LDmanHep (module M00064, partly present)
1. Sedoheptulose 7-phosphate => D-glycero-beta-D-manno-Heptose 7-phosphate. Reaction R05645.
2. D-glycero-beta-D-manno-Heptose 7-phosphate => D-glycero-beta-D-manno-Heptose 1,7-bisphosphate. ATP + D-glycero-beta-D-manno-Heptose 7-phosphate <=> ADP + D-glycero-beta-D-manno-Heptose 1,7-bisphosphate (R05646, EC 2.7.1.167). Catalysed by D-beta-D-heptose 7-phosphate kinase / D-beta-D-heptose 1-phosphate adenosyltransferase: LTT66_21630; D-glycero-beta-D-manno-heptose-7-phosphate kinase: LTT66_23975.
3. D-glycero-beta-D-manno-Heptose 1,7-bisphosphate => D-glycero-beta-D-manno-Heptose 1-phosphate. Reaction R05647.
4. D-glycero-beta-D-manno-Heptose 1-phosphate => ADP-D-glycero-beta-D-manno-heptose. ATP + D-glycero-beta-D-manno-Heptose 1-phosphate <=> Diphosphate + ADP-D-glycero-beta-D-manno-heptose (R05644, EC 2.7.7.70). Catalysed by D-beta-D-heptose 7-phosphate kinase / D-beta-D-heptose 1-phosphate adenosyltransferase: LTT66_21630.
5. ADP-D-glycero-beta-D-manno-heptose <=> ADP-L-glycero-beta-D-manno-heptose (R05176, EC 5.1.3.20). Catalysed by ADP-L-glycero-D-manno-heptose 6-epimerase: LTT66_21635.

## Further reactions
  dTDP-4-oxo-2,6-dideoxy-D-allose => dTDP-3-methyl-4-oxo-2,6-dideoxy-D-glucose. S-Adenosyl-L-methionine + dTDP-4-oxo-2,6-dideoxy-D-allose <=> S-Adenosyl-L-homocysteine + dTDP-3-methyl-4-oxo-2,6-dideoxy-D-glucose (R08933, EC 2.1.1.-). Catalysed by NDP-4-keto-2,6-dideoxyhexose 3-C-methyltransferase: LTT66_33290.
  GDP-mannose => GDP-4-dehydro-6-deoxy-D-mannose. GDP-mannose <=> GDP-4-dehydro-6-deoxy-D-mannose + H2O (R00888, EC 4.2.1.47). Catalysed by GDPmannose 4,6-dehydratase: gmd (LTT66_33285), LTT66_33295.
  dTDP-4-oxo-6-deoxy-D-glucose => dTDP-4-amino-4,6-dideoxy-D-galactose. dTDP-4-amino-4,6-dideoxy-D-galactose + 2-Oxoglutarate <=> dTDP-4-oxo-6-deoxy-D-glucose + L-Glutamate (R04438, EC 2.6.1.59). Catalysed by dTDP-4-amino-4,6-dideoxygalactose transaminase: rffA (LTT66_01290).
  UDP-glucose => UDP-glucuronate. UDP-glucose + H2O + 2 NAD+ <=> UDP-glucuronate + 2 NADH + 2 H+ (R00286, EC 1.1.1.22). Catalysed by UDPglucose 6-dehydrogenase: LTT66_10310, LTT66_12120.
  alpha-D-Galactose => alpha-D-Galactose 1-phosphate. ATP + alpha-D-Galactose <=> ADP + alpha-D-Galactose 1-phosphate (R01092, EC 2.7.1.6). Catalysed by galactokinase: galK (LTT66_20710).
  D-Glucose 1-phosphate => ADP-glucose. ATP + D-Glucose 1-phosphate <=> Diphosphate + ADP-glucose (R00948, EC 2.7.7.27). Catalysed by glucose-1-phosphate adenylyltransferase: glgC (LTT66_19190).
  dTDP-6-deoxy-beta-L-talose <=> dTDP-L-rhamnose (R10279, EC 5.1.3.25). Catalysed by dTDP-L-rhamnose 4-epimerase: LTT66_07330.
  alpha-D-Glucose 6-phosphate <=> D-Fructose 6-phosphate (R13199, EC 5.3.1.9). Catalysed by glucose-6-phosphate isomerase: pgi (LTT66_17220).
  UDP-L-arabinose <=> UDP-L-arabinofuranose (R09009, EC 5.4.99.9). Catalysed by UDP-galactopyranose mutase: glf.

## Modules complete in this genome
  UDP-Glc biosynthesis, Glc => UDP-Glc (M00549)
  dTDP-L-Rha biosynthesis, Glc-1P => dTDP-L-Rha (M00793)
  UDP-GlcNAc biosynthesis, prokaryotes, Fru-6P => UDP-GlcNAc (M00909)
  UDP-MurNAc biosynthesis, Fru-6P => UDP-MurNAc (M00995)
  UDP-Galf biosynthesis, UDP-Glc => UDP-Galf (M01004)
  GDP-Man biosynthesis, Fru-6P => GDP-Man (M01000)
